Pathway: Fatty acid metabolism - Enterobacter asburiae L1
KEGG pathway eau01212
Organism: Enterobacter asburiae L1 (Prokaryotes > Bacteria > Enterobacteria > Enterobacter)
Projected from a reference pathway through KEGG orthologs, so not all of it need apply to this organism.
Class: Pathway map

Fatty acid biosynthesis, elongation (module M00083, complete in this genome):
1. Acetyl-[acyl-carrier protein] + Malonyl-[acyl-carrier protein] => Acetoacetyl-[acp]. Acetyl-[acyl-carrier protein] + Malonyl-[acyl-carrier protein] <=> Acetoacetyl-[acp] + CO2 + Acyl-carrier protein (R04355, EC 2.3.1.179, 2.3.1.41). Catalysed by 3-oxoacyl-[acyl-carrier-protein] synthase I: DI57_03525, DI57_19890; 3-oxoacyl-[acyl-carrier-protein] synthase II: DI57_10305, DI57_19875.
2. Acetoacetyl-[acp] => (3R)-3-Hydroxybutanoyl-[acyl-carrier protein]. (3R)-3-Hydroxybutanoyl-[acyl-carrier protein] + NADP+ <=> Acetoacetyl-[acp] + NADPH + H+ (R04533, EC 1.1.1.100). Catalysed by 3-oxoacyl-[acyl-carrier protein] reductase: fabG (DI57_10315), DI57_11655, DI57_12810, fabG (DI57_19880).
3. (3R)-3-Hydroxybutanoyl-[acyl-carrier protein] => But-2-enoyl-[acyl-carrier protein]. (3R)-3-Hydroxybutanoyl-[acyl-carrier protein] <=> But-2-enoyl-[acyl-carrier protein] + H2O (R04428, EC 4.2.1.59). Catalysed by 3-hydroxyacyl-[acyl-carrier protein] dehydratase / trans-2-decenoyl-[acyl-carrier protein] isomerase: DI57_11060; 3-hydroxyacyl-[acyl-carrier-protein] dehydratase: DI57_14515.
4. But-2-enoyl-[acyl-carrier protein] => Butyryl-[acp]. Butyryl-[acp] + NAD+ <=> But-2-enoyl-[acyl-carrier protein] + NADH + H+ (R04429, EC 1.3.1.9). Catalysed by enoyl-[acyl-carrier protein] reductase I: DI57_06600. Alternatively: Butyryl-[acp] + NADP+ <=> But-2-enoyl-[acyl-carrier protein] + NADPH + H+ (R04430, EC 1.3.1.10). Catalysed by enoyl-[acyl-carrier protein] reductase I: DI57_06600.
5. Butyryl-[acp] + Malonyl-[acyl-carrier protein] => 3-Oxohexanoyl-[acp]. Butyryl-[acp] + Malonyl-[acyl-carrier protein] <=> 3-Oxohexanoyl-[acp] + CO2 + Acyl-carrier protein (R04952, EC 2.3.1.179, 2.3.1.41). Catalysed by 3-oxoacyl-[acyl-carrier-protein] synthase I: DI57_03525, DI57_19890; 3-oxoacyl-[acyl-carrier-protein] synthase II: DI57_10305, DI57_19875.
6. 3-Oxohexanoyl-[acp] => (3R)-3-Hydroxyhexanoyl-[acyl-carrier protein]. (3R)-3-Hydroxyhexanoyl-[acyl-carrier protein] + NADP+ <=> 3-Oxohexanoyl-[acp] + NADPH + H+ (R04953, EC 1.1.1.100). Catalysed by 3-oxoacyl-[acyl-carrier protein] reductase: fabG, DI57_11655, DI57_12810.
7. (3R)-3-Hydroxyhexanoyl-[acyl-carrier protein] => trans-Hex-2-enoyl-[acp]. (3R)-3-Hydroxyhexanoyl-[acyl-carrier protein] <=> trans-Hex-2-enoyl-[acp] + H2O (R04954, EC 4.2.1.59). Catalysed by 3-hydroxyacyl-[acyl-carrier protein] dehydratase / trans-2-decenoyl-[acyl-carrier protein] isomerase: DI57_11060; 3-hydroxyacyl-[acyl-carrier-protein] dehydratase: DI57_14515.
8. trans-Hex-2-enoyl-[acp] => Hexanoyl-[acp]. Hexanoyl-[acp] + NAD+ <=> trans-Hex-2-enoyl-[acp] + NADH + H+ (R04955, EC 1.3.1.9). Catalysed by enoyl-[acyl-carrier protein] reductase I: DI57_06600. Alternatively: Hexanoyl-[acp] + NADP+ <=> trans-Hex-2-enoyl-[acp] + NADPH + H+ (R04956, EC 1.3.1.10). Catalysed by enoyl-[acyl-carrier protein] reductase I: DI57_06600.
9. Hexanoyl-[acp] + Malonyl-[acyl-carrier protein] => 3-Oxooctanoyl-[acp]. Hexanoyl-[acp] + Malonyl-[acyl-carrier protein] <=> 3-Oxooctanoyl-[acp] + CO2 + Acyl-carrier protein (R04957, EC 2.3.1.179, 2.3.1.41). Catalysed by 3-oxoacyl-[acyl-carrier-protein] synthase I: DI57_03525, DI57_19890; 3-oxoacyl-[acyl-carrier-protein] synthase II: DI57_10305, DI57_19875.
10. 3-Oxooctanoyl-[acp] => (3R)-3-Hydroxyoctanoyl-[acyl-carrier protein]. (3R)-3-Hydroxyoctanoyl-[acyl-carrier protein] + NADP+ <=> 3-Oxooctanoyl-[acp] + NADPH + H+ (R04536, EC 1.1.1.100). Catalysed by 3-oxoacyl-[acyl-carrier protein] reductase: fabG, DI57_11655, DI57_12810.
11. (3R)-3-Hydroxyoctanoyl-[acyl-carrier protein] => trans-Oct-2-enoyl-[acp]. (3R)-3-Hydroxyoctanoyl-[acyl-carrier protein] <=> trans-Oct-2-enoyl-[acp] + H2O (R04537, EC 4.2.1.59). Catalysed by 3-hydroxyacyl-[acyl-carrier protein] dehydratase / trans-2-decenoyl-[acyl-carrier protein] isomerase: DI57_11060; 3-hydroxyacyl-[acyl-carrier-protein] dehydratase: DI57_14515.
12. trans-Oct-2-enoyl-[acp] => Octanoyl-[acp]. Octanoyl-[acp] + NAD+ <=> trans-Oct-2-enoyl-[acp] + NADH + H+ (R04958, EC 1.3.1.9). Catalysed by enoyl-[acyl-carrier protein] reductase I: DI57_06600. Alternatively: Octanoyl-[acp] + NADP+ <=> trans-Oct-2-enoyl-[acp] + NADPH + H+ (R04959, EC 1.3.1.10). Catalysed by enoyl-[acyl-carrier protein] reductase I: DI57_06600.
13. Octanoyl-[acp] + Malonyl-[acyl-carrier protein] => 3-Oxodecanoyl-[acp]. Octanoyl-[acp] + Malonyl-[acyl-carrier protein] <=> 3-Oxodecanoyl-[acp] + CO2 + Acyl-carrier protein (R04960, EC 2.3.1.179, 2.3.1.41). Catalysed by 3-oxoacyl-[acyl-carrier-protein] synthase I: DI57_03525, DI57_19890; 3-oxoacyl-[acyl-carrier-protein] synthase II: DI57_10305, DI57_19875.
14. 3-Oxodecanoyl-[acp] => (3R)-3-Hydroxydecanoyl-[acyl-carrier protein]. (3R)-3-Hydroxydecanoyl-[acyl-carrier protein] + NADP+ <=> 3-Oxodecanoyl-[acp] + NADPH (R04534, EC 1.1.1.100). Catalysed by 3-oxoacyl-[acyl-carrier protein] reductase: fabG, DI57_11655, DI57_12810.
15. (3R)-3-Hydroxydecanoyl-[acyl-carrier protein] => trans-Dec-2-enoyl-[acp]. (3R)-3-Hydroxydecanoyl-[acyl-carrier protein] <=> trans-Dec-2-enoyl-[acp] + H2O (R04535, EC 4.2.1.59). Catalysed by 3-hydroxyacyl-[acyl-carrier protein] dehydratase / trans-2-decenoyl-[acyl-carrier protein] isomerase: DI57_11060; 3-hydroxyacyl-[acyl-carrier-protein] dehydratase: DI57_14515.
16. trans-Dec-2-enoyl-[acp] => Decanoyl-[acp]. Decanoyl-[acp] + NAD+ <=> trans-Dec-2-enoyl-[acp] + NADH + H+ (R04961, EC 1.3.1.9). Catalysed by enoyl-[acyl-carrier protein] reductase I: DI57_06600. Alternatively: Decanoyl-[acp] + NADP+ <=> trans-Dec-2-enoyl-[acp] + NADPH + H+ (R04962, EC 1.3.1.10). Catalysed by enoyl-[acyl-carrier protein] reductase I: DI57_06600.
17. Decanoyl-[acp] + Malonyl-[acyl-carrier protein] => 3-Oxododecanoyl-[acp]. Decanoyl-[acp] + Malonyl-[acyl-carrier protein] <=> 3-Oxododecanoyl-[acp] + CO2 + Acyl-carrier protein (R04963, EC 2.3.1.179, 2.3.1.41). Catalysed by 3-oxoacyl-[acyl-carrier-protein] synthase I: DI57_03525, DI57_19890; 3-oxoacyl-[acyl-carrier-protein] synthase II: DI57_10305, DI57_19875.
18. 3-Oxododecanoyl-[acp] => (3R)-3-Hydroxydodecanoyl-[acyl-carrier protein]. (3R)-3-Hydroxydodecanoyl-[acyl-carrier protein] + NADP+ <=> 3-Oxododecanoyl-[acp] + NADPH + H+ (R04964, EC 1.1.1.100). Catalysed by 3-oxoacyl-[acyl-carrier protein] reductase: fabG, DI57_11655, DI57_12810.
19. (3R)-3-Hydroxydodecanoyl-[acyl-carrier protein] => trans-Dodec-2-enoyl-[acp]. (3R)-3-Hydroxydodecanoyl-[acyl-carrier protein] <=> trans-Dodec-2-enoyl-[acp] + H2O (R04965, EC 4.2.1.59). Catalysed by 3-hydroxyacyl-[acyl-carrier protein] dehydratase / trans-2-decenoyl-[acyl-carrier protein] isomerase: DI57_11060; 3-hydroxyacyl-[acyl-carrier-protein] dehydratase: DI57_14515.
20. trans-Dodec-2-enoyl-[acp] => Dodecanoyl-[acyl-carrier protein]. Dodecanoyl-[acyl-carrier protein] + NAD+ <=> trans-Dodec-2-enoyl-[acp] + NADH + H+ (R04724, EC 1.3.1.9). Catalysed by enoyl-[acyl-carrier protein] reductase I: DI57_06600. Alternatively: Dodecanoyl-[acyl-carrier protein] + NADP+ <=> trans-Dodec-2-enoyl-[acp] + NADPH + H+ (R04725, EC 1.3.1.10). Catalysed by enoyl-[acyl-carrier protein] reductase I: DI57_06600.
21. Dodecanoyl-[acyl-carrier protein] + Malonyl-[acyl-carrier protein] => 3-Oxotetradecanoyl-[acp]. Dodecanoyl-[acyl-carrier protein] + Malonyl-[acyl-carrier protein] <=> 3-Oxotetradecanoyl-[acp] + CO2 + Acyl-carrier protein (R04726, EC 2.3.1.179, 2.3.1.41). Catalysed by 3-oxoacyl-[acyl-carrier-protein] synthase I: DI57_03525, DI57_19890; 3-oxoacyl-[acyl-carrier-protein] synthase II: DI57_10305, DI57_19875.
22. 3-Oxotetradecanoyl-[acp] => (3R)-3-Hydroxytetradecanoyl-[acyl-carrier protein]. (3R)-3-Hydroxytetradecanoyl-[acyl-carrier protein] + NADP+ <=> 3-Oxotetradecanoyl-[acp] + NADPH + H+ (R04566, EC 1.1.1.100). Catalysed by 3-oxoacyl-[acyl-carrier protein] reductase: fabG, DI57_11655, DI57_12810.
23. (3R)-3-Hydroxytetradecanoyl-[acyl-carrier protein] => trans-Tetradec-2-enoyl-[acp]. (3R)-3-Hydroxytetradecanoyl-[acyl-carrier protein] <=> trans-Tetradec-2-enoyl-[acp] + H2O (R04568, EC 4.2.1.59). Catalysed by 3-hydroxyacyl-[acyl-carrier protein] dehydratase / trans-2-decenoyl-[acyl-carrier protein] isomerase: DI57_11060; 3-hydroxyacyl-[acyl-carrier-protein] dehydratase: DI57_14515.
24. trans-Tetradec-2-enoyl-[acp] => Tetradecanoyl-[acp]. Tetradecanoyl-[acp] + NAD+ <=> trans-Tetradec-2-enoyl-[acp] + NADH + H+ (R04966, EC 1.3.1.9). Catalysed by enoyl-[acyl-carrier protein] reductase I: DI57_06600. Alternatively: Tetradecanoyl-[acp] + NADP+ <=> trans-Tetradec-2-enoyl-[acp] + NADPH + H+ (R04967, EC 1.3.1.10). Catalysed by enoyl-[acyl-carrier protein] reductase I: DI57_06600.
25. Tetradecanoyl-[acp] + Malonyl-[acyl-carrier protein] => 3-Oxohexadecanoyl-[acp]. Tetradecanoyl-[acp] + Malonyl-[acyl-carrier protein] <=> 3-Oxohexadecanoyl-[acp] + CO2 + Acyl-carrier protein (R04968, EC 2.3.1.179, 2.3.1.41). Catalysed by 3-oxoacyl-[acyl-carrier-protein] synthase I: DI57_03525, DI57_19890; 3-oxoacyl-[acyl-carrier-protein] synthase II: DI57_10305, DI57_19875.
26. 3-Oxohexadecanoyl-[acp] => (3R)-3-Hydroxypalmitoyl-[acyl-carrier protein]. (3R)-3-Hydroxypalmitoyl-[acyl-carrier protein] + NADP+ <=> 3-Oxohexadecanoyl-[acp] + NADPH + H+ (R04543, EC 1.1.1.100). Catalysed by 3-oxoacyl-[acyl-carrier protein] reductase: fabG, DI57_11655, DI57_12810.
27. (3R)-3-Hydroxypalmitoyl-[acyl-carrier protein] => trans-Hexadec-2-enoyl-[acp]. (3R)-3-Hydroxypalmitoyl-[acyl-carrier protein] <=> trans-Hexadec-2-enoyl-[acp] + H2O (R04544, EC 4.2.1.59). Catalysed by 3-hydroxyacyl-[acyl-carrier protein] dehydratase / trans-2-decenoyl-[acyl-carrier protein] isomerase: DI57_11060; 3-hydroxyacyl-[acyl-carrier-protein] dehydratase: DI57_14515.
28. trans-Hexadec-2-enoyl-[acp] => Hexadecanoyl-[acp]. Hexadecanoyl-[acp] + NAD+ <=> trans-Hexadec-2-enoyl-[acp] + NADH + H+ (R04969, EC 1.3.1.9). Catalysed by enoyl-[acyl-carrier protein] reductase I: DI57_06600. Alternatively: Hexadecanoyl-[acp] + NADP+ <=> trans-Hexadec-2-enoyl-[acp] + NADPH + H+ (R04970, EC 1.3.1.10). Catalysed by enoyl-[acyl-carrier protein] reductase I: DI57_06600.

beta-Oxidation (module M00087, complete in this genome):
1. Palmitoyl-CoA => trans-Hexadec-2-enoyl-CoA. Palmitoyl-CoA + FAD <=> trans-Hexadec-2-enoyl-CoA + FADH2 (R01279, EC 1.3.99.-). Catalysed by acyl-CoA dehydrogenase: fadE (DI57_14285).
2. trans-Hexadec-2-enoyl-CoA <=> (S)-3-Hydroxyhexadecanoyl-CoA. (S)-3-Hydroxyhexadecanoyl-CoA <=> trans-Hexadec-2-enoyl-CoA + H2O (R04738, EC 4.2.1.17). Catalysed by enoyl-CoA hydratase: DI57_08510; 3-hydroxyacyl-CoA dehydrogenase / enoyl-CoA hydratase / 3-hydroxybutyryl-CoA epimerase: fadJ (DI57_03475); 3-hydroxyacyl-CoA dehydrogenase / enoyl-CoA hydratase / 3-hydroxybutyryl-CoA epimerase / enoyl-CoA isomerase: fadB (DI57_19555).
3. (S)-3-Hydroxyhexadecanoyl-CoA <=> 3-Oxopalmitoyl-CoA. (S)-3-Hydroxyhexadecanoyl-CoA + NAD+ <=> 3-Oxopalmitoyl-CoA + NADH + H+ (R04737, EC 1.1.1.35). Catalysed by 3-hydroxyacyl-CoA dehydrogenase / enoyl-CoA hydratase / 3-hydroxybutyryl-CoA epimerase: fadJ; 3-hydroxyacyl-CoA dehydrogenase / enoyl-CoA hydratase / 3-hydroxybutyryl-CoA epimerase / enoyl-CoA isomerase: fadB.
4. 3-Oxopalmitoyl-CoA <=> Tetradecanoyl-CoA + Acetyl-CoA. Tetradecanoyl-CoA + Acetyl-CoA <=> CoA + 3-Oxopalmitoyl-CoA (R03991, EC 2.3.1.16). Catalysed by acetyl-CoA acyltransferase: fadI (DI57_03470), fadA (DI57_19550).
5. Tetradecanoyl-CoA => trans-Tetradec-2-enoyl-CoA. Tetradecanoyl-CoA + FAD <=> trans-Tetradec-2-enoyl-CoA + FADH2 (R03990, EC 1.3.99.-). Catalysed by acyl-CoA dehydrogenase: fadE.
6. trans-Tetradec-2-enoyl-CoA <=> (S)-3-Hydroxytetradecanoyl-CoA. (S)-3-Hydroxytetradecanoyl-CoA <=> trans-Tetradec-2-enoyl-CoA + H2O (R04740, EC 4.2.1.17). Catalysed by enoyl-CoA hydratase: DI57_08510; 3-hydroxyacyl-CoA dehydrogenase / enoyl-CoA hydratase / 3-hydroxybutyryl-CoA epimerase: fadJ; 3-hydroxyacyl-CoA dehydrogenase / enoyl-CoA hydratase / 3-hydroxybutyryl-CoA epimerase / enoyl-CoA isomerase: fadB.
7. (S)-3-Hydroxytetradecanoyl-CoA <=> 3-Oxotetradecanoyl-CoA. (S)-3-Hydroxytetradecanoyl-CoA + NAD+ <=> 3-Oxotetradecanoyl-CoA + NADH (R04739, EC 1.1.1.35). Catalysed by 3-hydroxyacyl-CoA dehydrogenase / enoyl-CoA hydratase / 3-hydroxybutyryl-CoA epimerase: fadJ; 3-hydroxyacyl-CoA dehydrogenase / enoyl-CoA hydratase / 3-hydroxybutyryl-CoA epimerase / enoyl-CoA isomerase: fadB.
8. 3-Oxotetradecanoyl-CoA <=> Lauroyl-CoA + Acetyl-CoA. Lauroyl-CoA + Acetyl-CoA <=> CoA + 3-Oxotetradecanoyl-CoA (R03858, EC 2.3.1.16). Catalysed by acetyl-CoA acyltransferase: fadI, fadA.
9. Lauroyl-CoA => 2-trans-Dodecenoyl-CoA. Lauroyl-CoA + FAD <=> 2-trans-Dodecenoyl-CoA + FADH2 (R03857, EC 1.3.99.-). Catalysed by acyl-CoA dehydrogenase: fadE.
10. 2-trans-Dodecenoyl-CoA <=> (S)-3-Hydroxydodecanoyl-CoA. (S)-3-Hydroxydodecanoyl-CoA <=> 2-trans-Dodecenoyl-CoA + H2O (R04170, EC 4.2.1.17). Catalysed by enoyl-CoA hydratase: DI57_08510; 3-hydroxyacyl-CoA dehydrogenase / enoyl-CoA hydratase / 3-hydroxybutyryl-CoA epimerase: fadJ; 3-hydroxyacyl-CoA dehydrogenase / enoyl-CoA hydratase / 3-hydroxybutyryl-CoA epimerase / enoyl-CoA isomerase: fadB.
11. (S)-3-Hydroxydodecanoyl-CoA <=> 3-Oxododecanoyl-CoA. (S)-3-Hydroxydodecanoyl-CoA + NAD+ <=> 3-Oxododecanoyl-CoA + NADH + H+ (R04741, EC 1.1.1.35). Catalysed by 3-hydroxyacyl-CoA dehydrogenase / enoyl-CoA hydratase / 3-hydroxybutyryl-CoA epimerase: fadJ; 3-hydroxyacyl-CoA dehydrogenase / enoyl-CoA hydratase / 3-hydroxybutyryl-CoA epimerase / enoyl-CoA isomerase: fadB.
12. 3-Oxododecanoyl-CoA <=> Decanoyl-CoA + Acetyl-CoA. Decanoyl-CoA + Acetyl-CoA <=> CoA + 3-Oxododecanoyl-CoA (R04742, EC 2.3.1.16). Catalysed by acetyl-CoA acyltransferase: fadI, fadA.
13. Decanoyl-CoA => trans-Dec-2-enoyl-CoA. Decanoyl-CoA + FAD <=> trans-Dec-2-enoyl-CoA + FADH2 (R04754, EC 1.3.99.-). Catalysed by acyl-CoA dehydrogenase: fadE.
14. trans-Dec-2-enoyl-CoA <=> (S)-Hydroxydecanoyl-CoA. (S)-Hydroxydecanoyl-CoA <=> trans-Dec-2-enoyl-CoA + H2O (R04744, EC 4.2.1.17). Catalysed by enoyl-CoA hydratase: DI57_08510; 3-hydroxyacyl-CoA dehydrogenase / enoyl-CoA hydratase / 3-hydroxybutyryl-CoA epimerase: fadJ; 3-hydroxyacyl-CoA dehydrogenase / enoyl-CoA hydratase / 3-hydroxybutyryl-CoA epimerase / enoyl-CoA isomerase: fadB.
15. (S)-Hydroxydecanoyl-CoA <=> 3-Oxodecanoyl-CoA. Reaction R04743. No gene is listed for this step.
16. 3-Oxodecanoyl-CoA <=> Octanoyl-CoA + Acetyl-CoA. Octanoyl-CoA + Acetyl-CoA <=> CoA + 3-Oxodecanoyl-CoA (R03778, EC 2.3.1.16). Catalysed by acetyl-CoA acyltransferase: fadI, fadA.
17. Octanoyl-CoA => trans-Oct-2-enoyl-CoA. Octanoyl-CoA + FAD <=> trans-Oct-2-enoyl-CoA + FADH2 (R03777, EC 1.3.99.-). Catalysed by acyl-CoA dehydrogenase: fadE.
18. trans-Oct-2-enoyl-CoA <=> (S)-3-Hydroxyoctanoyl-CoA. (S)-3-Hydroxyoctanoyl-CoA <=> trans-Oct-2-enoyl-CoA + H2O (R04746, EC 4.2.1.17). Catalysed by enoyl-CoA hydratase: DI57_08510; 3-hydroxyacyl-CoA dehydrogenase / enoyl-CoA hydratase / 3-hydroxybutyryl-CoA epimerase: fadJ; 3-hydroxyacyl-CoA dehydrogenase / enoyl-CoA hydratase / 3-hydroxybutyryl-CoA epimerase / enoyl-CoA isomerase: fadB.
19. (S)-3-Hydroxyoctanoyl-CoA <=> 3-Oxooctanoyl-CoA. (S)-3-Hydroxyoctanoyl-CoA + NAD+ <=> 3-Oxooctanoyl-CoA + NADH + H+ (R04745, EC 1.1.1.35). Catalysed by 3-hydroxyacyl-CoA dehydrogenase / enoyl-CoA hydratase / 3-hydroxybutyryl-CoA epimerase: fadJ; 3-hydroxyacyl-CoA dehydrogenase / enoyl-CoA hydratase / 3-hydroxybutyryl-CoA epimerase / enoyl-CoA isomerase: fadB.
20. 3-Oxooctanoyl-CoA <=> Hexanoyl-CoA + Acetyl-CoA. Hexanoyl-CoA + Acetyl-CoA <=> CoA + 3-Oxooctanoyl-CoA (R04747, EC 2.3.1.16). Catalysed by acetyl-CoA acyltransferase: fadI, fadA.
21. Hexanoyl-CoA => trans-Hex-2-enoyl-CoA. Hexanoyl-CoA + FAD <=> trans-Hex-2-enoyl-CoA + FADH2 (R04751, EC 1.3.99.-). Catalysed by acyl-CoA dehydrogenase: fadE.
22. trans-Hex-2-enoyl-CoA <=> (S)-Hydroxyhexanoyl-CoA. (S)-Hydroxyhexanoyl-CoA <=> trans-Hex-2-enoyl-CoA + H2O (R04749, EC 4.2.1.17). Catalysed by enoyl-CoA hydratase: DI57_08510; 3-hydroxyacyl-CoA dehydrogenase / enoyl-CoA hydratase / 3-hydroxybutyryl-CoA epimerase: fadJ; 3-hydroxyacyl-CoA dehydrogenase / enoyl-CoA hydratase / 3-hydroxybutyryl-CoA epimerase / enoyl-CoA isomerase: fadB.
23. (S)-Hydroxyhexanoyl-CoA <=> 3-Oxohexanoyl-CoA. (S)-Hydroxyhexanoyl-CoA + NAD+ <=> 3-Oxohexanoyl-CoA + NADH + H+ (R04748, EC 1.1.1.35). Catalysed by 3-hydroxyacyl-CoA dehydrogenase / enoyl-CoA hydratase / 3-hydroxybutyryl-CoA epimerase: fadJ; 3-hydroxyacyl-CoA dehydrogenase / enoyl-CoA hydratase / 3-hydroxybutyryl-CoA epimerase / enoyl-CoA isomerase: fadB.
24. 3-Oxohexanoyl-CoA <=> Butanoyl-CoA + Acetyl-CoA. Acetyl-CoA + Butanoyl-CoA <=> CoA + 3-Oxohexanoyl-CoA (R01177, EC 2.3.1.16, 2.3.1.9). Catalysed by acetyl-CoA C-acetyltransferase: DI57_01105, DI57_09680; acetyl-CoA acyltransferase: fadI, fadA.
25. Butanoyl-CoA <=> Crotonoyl-CoA. Butanoyl-CoA + FAD <=> FADH2 + Crotonoyl-CoA (R01175, EC 1.3.99.-). Catalysed by acyl-CoA dehydrogenase: fadE.
26. Crotonoyl-CoA <=> (S)-3-Hydroxybutanoyl-CoA. (S)-3-Hydroxybutanoyl-CoA <=> Crotonoyl-CoA + H2O (R03026, EC 4.2.1.17). Catalysed by enoyl-CoA hydratase: DI57_08510; 3-hydroxyacyl-CoA dehydrogenase / enoyl-CoA hydratase / 3-hydroxybutyryl-CoA epimerase: fadJ; 3-hydroxyacyl-CoA dehydrogenase / enoyl-CoA hydratase / 3-hydroxybutyryl-CoA epimerase / enoyl-CoA isomerase: fadB.
27. (S)-3-Hydroxybutanoyl-CoA <=> Acetoacetyl-CoA. (S)-3-Hydroxybutanoyl-CoA + NAD+ <=> Acetoacetyl-CoA + NADH + H+ (R01975, EC 1.1.1.35). Catalysed by 3-hydroxyacyl-CoA dehydrogenase / enoyl-CoA hydratase / 3-hydroxybutyryl-CoA epimerase: fadJ; 3-hydroxyacyl-CoA dehydrogenase / enoyl-CoA hydratase / 3-hydroxybutyryl-CoA epimerase / enoyl-CoA isomerase: fadB.
28. Acetoacetyl-CoA <=> Acetyl-CoA. 2 Acetyl-CoA <=> CoA + Acetoacetyl-CoA (R00238, EC 2.3.1.16, 2.3.1.9). Catalysed by acetyl-CoA C-acetyltransferase: DI57_01105, DI57_09680; acetyl-CoA acyltransferase: fadI, fadA.

Fatty acid biosynthesis, initiation (module M00082, complete in this genome):
1. Acetyl-CoA => Malonyl-CoA. ATP + Acetyl-CoA + HCO3- <=> ADP + Orthophosphate + Malonyl-CoA (R00742, EC 6.4.1.2). Catalysed by acetyl-CoA carboxylase, biotin carboxylase subunit: DI57_20700; acetyl-CoA carboxylase carboxyl transferase subunit alpha: DI57_14490; acetyl-CoA carboxylase carboxyl transferase subunit beta: DI57_03560; acetyl-CoA carboxylase biotin carboxyl carrier protein: DI57_20705.
2. Malonyl-CoA => Malonyl-[acyl-carrier protein]. Malonyl-CoA + Acyl-carrier protein <=> CoA + Malonyl-[acyl-carrier protein] (R01626, EC 2.3.1.39). Catalysed by [acyl-carrier-protein] S-malonyltransferase: DI57_10320.
3. From the substrate of step 1: Acetyl-CoA => Acetyl-[acyl-carrier protein]. Reaction R01624. No gene is listed for this step.
4. Acetyl-[acyl-carrier protein] + Malonyl-[acyl-carrier protein] => Acetoacetyl-[acp]. Reaction R04355 (DI57_03525, DI57_19890, DI57_10305, DI57_19875), as in step 1 of module M00083.
* Alternative to steps 3-4: Acetyl-CoA + Malonyl-[acyl-carrier protein] => Acetoacetyl-[acp]. Acetyl-CoA + Malonyl-[acyl-carrier protein] <=> Acetoacetyl-[acp] + CoA + CO2 (R10707, EC 2.3.1.180). Catalysed by 3-oxoacyl-[acyl-carrier-protein] synthase III: DI57_10325; acetoacetyl-[acyl-carrier protein] synthase: DI57_16315.

Further reactions:
* Hexadecanoic acid => Palmitoyl-CoA. ATP + Hexadecanoic acid + CoA <=> AMP + Palmitoyl-CoA + Diphosphate (R01280, EC 6.2.1.3). Catalysed by long-chain-fatty-acid---CoA ligase: DI57_05805.
* Hexadecanoyl-[acp] => 3-Oxostearoyl-[acp]. Hexadecanoyl-[acp] + Malonyl-[acyl-carrier protein] <=> 3-Oxostearoyl-[acp] + Acyl-carrier protein + CO2 (R07762, EC 2.3.1.179, 2.3.1.41). Catalysed by 3-oxoacyl-[acyl-carrier-protein] synthase I: DI57_03525, DI57_19890; 3-oxoacyl-[acyl-carrier-protein] synthase II: DI57_10305, DI57_19875.
* 3-Oxostearoyl-[acp] => (3R)-3-Hydroxyoctadecanoyl-[acyl-carrier protein]. 3-Oxostearoyl-[acp] + NADPH + H+ <=> (3R)-3-Hydroxyoctadecanoyl-[acyl-carrier protein] + NADP+ (R07763, EC 1.1.1.100). Catalysed by 3-oxoacyl-[acyl-carrier protein] reductase: fabG, DI57_11655, DI57_12810.
* (3R)-3-Hydroxyoctadecanoyl-[acyl-carrier protein] => (2E)-Octadecenoyl-[acp]. (3R)-3-Hydroxyoctadecanoyl-[acyl-carrier protein] <=> (2E)-Octadecenoyl-[acp] + H2O (R07764, EC 2.3.1.-, 4.2.1.-). Catalysed by 3-hydroxyacyl-[acyl-carrier-protein] dehydratase: DI57_14515.
* (2E)-Octadecenoyl-[acp] => Octadecanoyl-[acyl-carrier protein]. (2E)-Octadecenoyl-[acp] + NADH + H+ <=> Octadecanoyl-[acyl-carrier protein] + NAD+ (R07765, EC 1.3.1.9). Catalysed by enoyl-[acyl-carrier protein] reductase I: DI57_06600.

Modules complete in this genome:
* beta-Oxidation, acyl-CoA synthesis (M00086)
* Fatty acid biosynthesis, initiation (M00082)
* Fatty acid biosynthesis, elongation (M00083)
* beta-Oxidation (M00087)
